Pyrimidine synthesis in Homo sapiens
Subsystem of model_modified (SysBioChalmers/EnzymeConstrained_humanModels), a genome-scale metabolic model of Homo sapiens. It holds 3 reactions and 2 genes.

- thioredoxin + UTP ⇌ dUTP + H2O + mitooxidized thioredoxin in the mitochondria. Ribonucleoside-Diphosphate Reductase (EC 1.17.4.1), no gene assigned. PMID 6997299, 8483833.
- dTDP + H+ + PEP ⇌ dTTP + pyruvate in the cytosol. Pyruvate Kinase (EC 2.7.1.40), encoded by PKM. PMID 10585400, 8967971.
- ATP + dTMP → ADP + dTDP in the mitochondria. DTMP Kinase in Mitochondria (EC 2.7.4.12, 2.7.4.13, 2.7.4.9), encoded by DTYMK. PMID 17403938.